One subsystem of Path2Models BMID000000141560, a genome-scale metabolic model of Bacillus anthracis (strain CDC 684 / NRRL 3495): 8 reactions and 8 genes.
The model assigns no subsystems; reactions are grouped by the KEGG pathway of their KEGG reaction, so a group may be only a fragment of its pathway. Arrows are two-way because the pipeline did not curate directions.

reaction | equation | compartment | EC | gene rule | PMID
ATP:D-glucose 6-phosphotransferase | H(+) + beta-D-glucose 6-phosphate(2-) + ADP ⇌ ATP + D-glucopyranose | intracellular | 2.7.1.1, 2.7.1.2 | BAMEG_4523 | -
1D-myo-Inositol 3-phosphate phosphohydrolase | H2O + 1D-myo-inositol 3-phosphate(2-) ⇌ myo-inositol + phosphate | intracellular | 3.1.3.25 | BAMEG_4211 | -
myo-Inositol:NAD+ 2-oxidoreductase | H(+) + NADH(2-) + 2,4,6/3,5-pentahydroxycyclohexanone ⇌ myo-inositol + NAD(+) | intracellular | 1.1.1.18 | BAMEG_2091 | -
dTDP-6-deoxy-L-talose:NADP+ 4-oxidoreductase | H(+) + dTDP-4-dehydro-6-deoxy-L-mannose(2-) + NADPH ⇌ NADP(+) + dTDP-6-deoxy-beta-L-mannose | intracellular | 1.1.1.133, 1.1.1.134 | BAMEG_3359 | -
dTDP-4-dehydro-6-deoxy-D-glucose 3,5-epimerase | dTDP-4-dehydro-6-deoxy-L-mannose(2-) ⇌ dTDP-4-dehydro-6-deoxy-alpha-D-glucose | intracellular | 5.1.3.13 | BAMEG_3361 | -
dTDPglucose 4,6-hydro-lyase | H2O + dTDP-4-dehydro-6-deoxy-alpha-D-glucose ⇌ dTDP-alpha-D-glucose | intracellular | 4.2.1.46 | BAMEG_3360 | -
dTTP:alpha-D-glucose-1-phosphate thymidylyltransferase | H(+) + diphosphate(3-) + dTDP-alpha-D-glucose ⇌ H(+) + dTTP(3-) + alpha-D-glucose 1-phosphate(2-) | intracellular | 2.7.7.24, 2.7.7.33 | BAMEG_3362 | -
alpha-D-Glucose 1-phosphate 1,6-phosphomutase | beta-D-glucose 6-phosphate(2-) ⇌ alpha-D-glucose 1-phosphate(2-) | intracellular | 5.4.2.2, 5.4.2.5 | BAMEG_5210 | -

Genes: BAMEG_4523, BAMEG_4211, BAMEG_3359, BAMEG_3361, BAMEG_3360, BAMEG_3362, BAMEG_5210, BAMEG_2091

Subsystem: Streptomycin biosynthesis